Terpenoid backbone biosynthesis in Streptomyces coelicolor A3(2)
Subsystem of model_cameo (sulheim/iKS1317), a genome-scale metabolic model of Streptomyces coelicolor A3(2). It holds 3 reactions and 2 genes.
The model file names no subsystems; reactions are grouped by the subsystem or pathway that their identifiers have in BiGG, VMH, KEGG or MetaCyc, so a group may be only a fragment of its pathway.

1. geranylgeranyltranstransferase, EC 2.5.1.81
   Geranylgeranyl diphosphate + Isopentenyl diphosphate → Diphosphate + all-trans-Pentaprenyl diphosphate  (cytoplasm)
   Genes: SCO4583

2. trans-pentaprenyltranstransferase, EC 2.5.1.-
   Isopentenyl diphosphate + all-trans-Pentaprenyl diphosphate → Diphosphate + all-trans-Hexaprenyl diphosphate  (cytoplasm)
   Genes: SCO4583

3. hydroxymethylglutaryl-CoA lyase, EC 4.1.3.4
   Hydroxymethylglutaryl-CoA → Acetyl-CoA + Acetoacetate  (cytoplasm)
   Genes: SCO2778